A KEGG organism pathway
Organism: Eubacterium siraeum 70/3 (Prokaryotes > Bacteria > Clostridia > unclassified Oscillospiraceae)
Genes are placed on KEGG's reference pathway by orthology. The organism may not use every step.

## Reaction sequence 1 (genes listed for only part of it)
Step 1: CO2 + D-Ribulose 1,5-bisphosphate => 3-Phospho-D-glycerate. Reaction R00024. No gene is listed for this step.
Step 2: 3-Phospho-D-glycerate => 3-Phospho-D-glyceroyl phosphate. ATP + 3-Phospho-D-glycerate <=> ADP + 3-Phospho-D-glyceroyl phosphate (R01512, EC 2.7.2.3). Catalysed by phosphoglycerate kinase: EUS_22200.
Step 3: 3-Phospho-D-glyceroyl phosphate => D-Glyceraldehyde 3-phosphate. D-Glyceraldehyde 3-phosphate + Orthophosphate + NAD+ <=> 3-Phospho-D-glyceroyl phosphate + NADH + H+ (R01061, EC 1.2.1.12). Catalysed by glyceraldehyde 3-phosphate dehydrogenase (phosphorylating): EUS_12130.
Step 4: D-Glyceraldehyde 3-phosphate <=> Glycerone phosphate (R01015, EC 5.3.1.1). Catalysed by triosephosphate isomerase (TIM): EUS_22210.
Step 5: D-Glyceraldehyde 3-phosphate + Glycerone phosphate => D-Fructose 1,6-bisphosphate. D-Fructose 1,6-bisphosphate <=> Glycerone phosphate + D-Glyceraldehyde 3-phosphate (R01068, EC 4.1.2.13). Catalysed by fructose-bisphosphate aldolase, class II: EUS_11820.
Step 6: D-Fructose 1,6-bisphosphate => D-Fructose 6-phosphate. Reaction R00762. No gene is listed for this step.
Step 7: D-Fructose 6-phosphate + D-Glyceraldehyde 3-phosphate <=> D-Erythrose 4-phosphate + D-Xylulose 5-phosphate (R01067, EC 2.2.1.1). Catalysed by transketolase: EUS_00990, EUS_01000, EUS_20030, EUS_20040.
Step 8: D-Erythrose 4-phosphate + Glycerone phosphate => Sedoheptulose 1,7-bisphosphate. Sedoheptulose 1,7-bisphosphate <=> Glycerone phosphate + D-Erythrose 4-phosphate (R01829, EC 4.1.2.13). Catalysed by fructose-bisphosphate aldolase, class II: EUS_11820.
Step 9: From the product of step 7: D-Erythrose 4-phosphate + D-Fructose 6-phosphate => Sedoheptulose 7-phosphate + D-Glyceraldehyde 3-phosphate. Sedoheptulose 7-phosphate + D-Glyceraldehyde 3-phosphate <=> D-Erythrose 4-phosphate + D-Fructose 6-phosphate (R08575, EC 2.2.1.2). Catalysed by transaldolase: EUS_01020, EUS_13900.
Step 10: From the product of step 8: Sedoheptulose 1,7-bisphosphate => Sedoheptulose 7-phosphate. Reaction R01845. No gene is listed for this step.
Step 11: Sedoheptulose 7-phosphate + D-Glyceraldehyde 3-phosphate <=> D-Ribose 5-phosphate + D-Xylulose 5-phosphate (R01641, EC 2.2.1.1). Catalysed by transketolase: EUS_00990, EUS_01000, EUS_20030, EUS_20040.
Step 12: D-Ribose 5-phosphate <=> D-Ribulose 5-phosphate (R01056, EC 5.3.1.6). Catalysed by ribose 5-phosphate isomerase B: EUS_00390.
Step 13: From the product of step 11: D-Xylulose 5-phosphate => D-Ribulose 5-phosphate. D-Ribulose 5-phosphate <=> D-Xylulose 5-phosphate (R01529, EC 5.1.3.1). Catalysed by ribulose-phosphate 3-epimerase: EUS_26670.
Step 14: D-Ribulose 5-phosphate => D-Ribulose 1,5-bisphosphate. Reaction R01523. No gene is listed for this step.

## Further reactions
* Pyruvate => Phosphoenolpyruvate. ATP + Pyruvate + Orthophosphate <=> AMP + Phosphoenolpyruvate + Diphosphate (R00206, EC 2.7.9.1). Catalysed by pyruvate, orthophosphate dikinase: EUS_22450.

The pathway described above: Carbon fixation in photosynthetic organisms - Eubacterium siraeum 70/3
KEGG pathway esu00710
Class: Metabolism > Energy metabolism
